One subsystem of AGORA2 Lactobacillus paracasei Zhang, a genome-scale metabolic model of Lactobacillus paracasei Zhang, version 2.01: 15 reactions and 17 genes.
Reactions are grouped by the subsystem they have in other AGORA2 strains.

- 5-amino-1-(5-phospho-D-ribosyl)imidazole-4-carboxylate + H+ → 5-amino-1-(5-phospho-D-ribosyl)imidazole + CO2 in the cytoplasm. 5aizc decarboxylase (EC 4.1.1.21), encoded by ((LCAZH_RS08380 or LCAZH_RS05340) and LCAZH_RS08385) or LCAZH_RS05340 or LCAZH_RS08380 or LCAZH_RS08385.
- 5-Hydroxyisourate + H2O ⇌ 5-Hydroxy-2-oxo-4-ureido-2,5-dihydro-1H-imidazole-5-carboxylate + H+ in the cytoplasm. 5-Hydroxyisourate amidohydrolase, encoded by WP_003568013.1 or LCAZH_RS06950 or WP_013245745.1.
- 5-Hydroxy-2-oxo-4-ureido-2,5-dihydro-1H-imidazole-5-carboxylate + H+ → Allantoin + CO2 in the cytoplasm. 2-oxo-4-hydroxy-4-carboxy-5-ureidoimidazoline decarboxylase (EC 4.1.1.97), encoded by WP_003568058.1.
- Adenosine + H2O + H+ → Inosine + Ammonium in the cytoplasm. Adenosine Deaminase (EC 3.5.4.4), encoded by LCAZH_RS10320 or WP_003604684.1.
- Inosine + phosphate ⇌ Hypoxanthine + alpha-D-Ribose 1-phosphate in the cytoplasm. Purine-Nucleoside Phosphorylase (Inosine) (EC 2.4.2.1, 2.4.2.15), encoded by LCAZH_RS01660 or WP_003563103.1.
- Deoxyinosine + phosphate ⇌ 2-Deoxy-D-ribose 1-phosphate + Hypoxanthine in the cytoplasm. Purine-Nucleoside Phosphorylase (Deoxyinosine) (EC 2.4.2.1, 2.4.2.4), encoded by LCAZH_RS01660 or WP_003563103.1.
- 2-deoxyadenosine + phosphate ⇌ 2-Deoxy-D-ribose 1-phosphate + Adenine in the cytoplasm. Purine-Nucleoside Phosphorylase (Deoxyadenosine) (EC 2.4.2.1), encoded by LCAZH_RS01660 or WP_003563103.1.
- Deoxyguanosine + phosphate ⇌ 2-Deoxy-D-ribose 1-phosphate + Guanine in the cytoplasm. Purine-Nucleoside Phosphorylase (Deoxyguanosine) (EC 2.4.2.1, 2.4.2.4), encoded by LCAZH_RS01660 or WP_003563103.1.
- Guanine + H2O + H+ → Ammonium + Xanthine in the cytoplasm. Guanine Deaminase (EC 3.5.4.3), encoded by LCAZH_RS10320 or WP_003604684.1.
- H2O + Xanthine ⇌ 5-Ureido-4-imidazole carboxylate + H+ in the cytoplasm. Xanthine hydrolysis, encoded by LCAZH_RS10705.
- 5-Phospho-alpha-D-ribose 1-diphosphate + Xanthine → Diphosphate + Xanthosine 5-phosphate in the cytoplasm. xanthine phosphoribosyltransferase (EC 2.4.2.22, 2.4.2.8), encoded by LCAZH_RS11850 or WP_003566514.1 or LCAZH_RS05330.
- Guanosine + phosphate ⇌ Guanine + alpha-D-Ribose 1-phosphate in the cytoplasm. Purine-Nucleoside Phosphorylase (Guanosine) (EC 2.4.2.1, 2.4.2.15), encoded by LCAZH_RS01660 or WP_003563103.1.
- Nebularine + phosphate ⇌ Purine + alpha-D-Ribose 1-phosphate in the cytoplasm. Purine nucleoside:orthophosphate ribosyltransferase, encoded by WP_003563103.1.
- phosphate + Urate-3-ribonucleoside ⇌ alpha-D-Ribose 1-phosphate + Urate in the cytoplasm. Urate-3-ribonucleoside:orthophosphate D-ribosyltransferase, encoded by LCAZH_RS10315 or WP_012491876.1.
- N-Formimidoylglycine ⇌ 4-Imidazolone + H2O + H+ in the cytoplasm. N-Formiminoglycine hydroxylase, encoded by LCAZH_RS10705.

Subsystem: Purine catabolism